Base excision repair - Chlamydia trachomatis D/SotonD6
KEGG pathway ctrt03410
Organism: Chlamydia trachomatis D/SotonD6 (Prokaryotes > Bacteria > Chlamydiota > Chlamydia)
The steps and any description are KEGG's general ones. This genome's genes are matched to them by orthology.
Class: Genetic Information Processing > Replication and repair

[Genes]
* SOTOND6_00741: endonuclease III [K10773; EC 3.2.2.-, 4.2.99.18]
* SOTOND6_00643: uracil-DNA glycosylase [K03648; EC 3.2.2.27]
* SOTOND6_00109: adenine DNA glycosylase [K03575; EC 3.2.2.31]
* SOTOND6_00661: endonuclease IV [K01151; EC 3.1.21.2]
* SOTOND6_00471: ssDNA exonuclease RecJ [K07462; EC 3.1.-.-]
* SOTOND6_00150: NAD-dependent DNA ligase LigA [K01972; EC 6.5.1.2]
